Oscillatoria_sp__PCC_10802_net_KBase_model (jackmeersman/ComputationalBiologyResearch): Terpenoid backbone biosynthesis
Organism: Kamptonema formosum PCC 10802
14 reactions and 13 genes.
The model file names no subsystems; reactions are grouped by the subsystem or pathway that their identifiers have in BiGG, VMH, KEGG or MetaCyc, so a group may be only a fragment of its pathway.

- NADPH + H+ + 1-Hydroxy-2-methyl-2-butenyl 4-diphosphate => H2O + NADP + DMAPP in the cytosol_0. dimethyallyl diphosphate:NADP+ oxidoreductase (EC 1.17.1.2), encoded by kb|g.30872.CDS.5981.
- Isopentenyldiphosphate <=> DMAPP in the cytosol_0. Isopentenyl-diphosphate delta3-delta2-isomerase (EC 5.3.3.2), encoded by ((kb|g.30872.CDS.7928)) or ((kb|g.30872.CDS.533)).
- Isopentenyldiphosphate + DMAPP => PPi + H+ + Geranyldiphosphate in the cytosol_0. Dimethylallyl-diphosphate:isopentenyl-diphosphate (EC 2.5.1.1), encoded by kb|g.30872.CDS.1763 or kb|g.30872.CDS.933.
- Isopentenyldiphosphate + Geranyldiphosphate => PPi + H+ + Farnesyldiphosphate in the cytosol_0. Geranyl-diphosphate:isopentenyl-diphosphate geranyltrans-transferase (EC 2.5.1.10), encoded by ((kb|g.30872.CDS.4533)) or ((kb|g.30872.CDS.1763 or kb|g.30872.CDS.933)).
- Isopentenyldiphosphate + Farnesyldiphosphate => PPi + H+ + Geranylgeranyl diphosphate in the cytosol_0. trans trans Farnesyl diphosphate isopentenyl diphosphate farnesyltranstransferase (EC 2.5.1.29), encoded by ((kb|g.30872.CDS.4533)) or ((kb|g.30872.CDS.6347)).
- Farnesyldiphosphate + 8 Isopentenyldiphosphate => 8 PPi + 8 H+ + Bactoprenyl diphosphate in the cytosol_0. Undecaprenyl diphosphate synthase (EC 2.5.1.31), encoded by unknown gene.
- NADP + 2-C-methyl-D-erythritol4-phosphate <=> NADPH + H+ + 1-deoxy-D-xylulose5-phosphate in the cytosol_0. 1-Deoxy-D-xylulose-5-phosphate isomeroreductase (EC 1.1.1.267), encoded by kb|g.30872.CDS.6320.
- NADH + H+ + 1-Hydroxy-2-methyl-2-butenyl 4-diphosphate => H2O + NAD + DMAPP in the cytosol_0. 1-hydroxy-2-methyl-2-(E)-butenyl 4-diphosphate reductase (dmpp) (EC 1.17.1.2), encoded by kb|g.30872.CDS.5981.
- ATP + Mevalonic acid <=> ADP + H+ + 5-phosphomevalonate in the cytosol_0. ATP:(R)-mevalonate 5-phosphotransferase (EC 2.7.1.36), encoded by kb|g.30872.CDS.3641 or kb|g.30872.CDS.6563.
- NADH + H+ + 1-Hydroxy-2-methyl-2-butenyl 4-diphosphate => H2O + NAD + Isopentenyldiphosphate in the cytosol_0. isopentenyl diphosphate NAD oxidoreductase (EC 1.17.1.2), encoded by kb|g.30872.CDS.5981.
- CTP + 2-C-methyl-D-erythritol4-phosphate <=> PPi + 4--cytidine5-diphospho-2-C-methyl-D-erythritol in the cytosol_0. CTP: 2-C-Methyl-D-erythritol 4-phosphate cytidylyltransferase (EC 2.7.7.60), encoded by kb|g.30872.CDS.9608.
- ATP + 4--cytidine5-diphospho-2-C-methyl-D-erythritol <=> ADP + H+ + 2-phospho-4--cytidine5-diphospho-2-C-methyl-D-erythritol in the cytosol_0. ATP 4 Cytidine 5 diphospho 2 C methyl D erythritol 2 phosphotransferase (EC 2.7.1.148), encoded by kb|g.30872.CDS.1884.
- 2-phospho-4--cytidine5-diphospho-2-C-methyl-D-erythritol <=> CMP + 2-C-methyl-D-erythritol2-4-cyclodiphosphate in the cytosol_0. 2 Phospho 4 cytidine 5 diphospho 2 C methyl D erythritol CMP lyase cyclizing (EC 4.6.1.12), encoded by kb|g.30872.CDS.6452.
- NADPH + H+ + 1-Hydroxy-2-methyl-2-butenyl 4-diphosphate => H2O + NADP + Isopentenyldiphosphate in the cytosol_0. isopentenyl-diphosphate:NAD(P)+ oxidoreductase (EC 1.17.1.2), encoded by kb|g.30872.CDS.5981.